Styrene degradation - Rhodococcus sp. M8-50
KEGG pathway rhos00643
Organism: Rhodococcus sp. M8-50 (Prokaryotes > Bacteria > Actinomycetota > Rhodococcus)
Projected from a reference pathway through KEGG orthologs, so not all of it need apply to this organism.
Only part of this genome's gene assignments is listed here.
Class: Metabolism > Xenobiotics biodegradation and metabolism

[Reactions]
* 4-Fumarylacetoacetate => Fumarate + Acetoacetate. Acetoacetate + Fumarate <=> 4-Fumarylacetoacetate + H2O (R01364, EC 3.7.1.2). Catalysed by fumarylacetoacetase: fahA (QWW67_14165).
* Acrylonitrile => Acrylamide. Acrylamide <=> Acrylonitrile + H2O (R05379, EC 4.2.1.84). Catalysed by nitrile hydratase subunit alpha: nthA (QWW67_21815); nitrile hydratase subunit beta: nthB (QWW67_21820).
* Acrylamide => Acrylic acid. Acrylic acid + Ammonia <=> Acrylamide + H2O (R05551, EC 3.5.1.4). Catalysed by amidase: QWW67_28295.
* Phenylacetonitrile => 2-Phenylacetamide. Phenylacetonitrile + H2O <=> 2-Phenylacetamide (R07854, EC 4.2.1.84). Catalysed by nitrile hydratase subunit alpha: nthA; nitrile hydratase subunit beta: nthB.
* 2-Phenylacetamide => Phenylacetic acid. 2-Phenylacetamide + H2O <=> Phenylacetic acid + Ammonia (R02540, EC 3.5.1.4). Catalysed by amidase: QWW67_28295.
